One subsystem of AGORA2 Staphylococcus aureus subsp aureus CIGC340D, a genome-scale metabolic model of Staphylococcus aureus subsp aureus CIGC340D, version 2.01: 3 reactions and 3 genes.

reaction | equation | compartment | EC | gene rule | PMID
L-arabinitol:NADP oxidoreductase | L-arabinitol + NADP+ <=> L-arabinose + H+ + NADPH | cytosol | 1.1.1.21 | DH43_RS09845 or DH43_RS14635 | -
L-ribulose-5-phosphate 3-epimerase | L-Ribulose 5-phosphate <=> L-Xylulose 5-phosphate | cytosol | 5.1.3.22, 5.-.-.- | 931455.3.1605_38.peg | -
UDPglucoseNAD+ oxidoreductase | H2O + 2 NAD+ + UDPglucose <=> 3 H+ + 2 NADH + UDP-D-glucuronate | cytosol | 1.1.1.22 | - | -

Genes: DH43_RS09845, DH43_RS14635, 931455.3.1605_38.peg

Subsystem: Pentose and glucuronate interconversions